One subsystem of AGORA2 Helicobacter pylori Hp A 4, a genome-scale metabolic model of Helicobacter pylori Hp A 4, version 2.01: 10 reactions and 12 genes.
Reactions are grouped by the subsystem they have in other AGORA2 strains.

reaction | equation | compartment | EC | gene rule | PMID
Phosphoacetylglucosamine Mutase | N-acetyl-D-glucosamine 6-phosphate(2-) <=> N-Acetyl-D-glucosamine 1-phosphate | cytoplasm | 5.4.2.3 | DV56_RS08535 or WP_001172150.1 | -
UDP-N-Acetylglucosamine Diphosphorylase | N-Acetyl-D-glucosamine 1-phosphate + H+ + UTP => Diphosphate + UDP-N-acetyl-alpha-D-glucosamine(2-) | cytoplasm | 2.7.7.23 | 992032.3.872_5_4.peg | -
UDP-N-Acetylglucosamine 4-Epimerase | UDP-N-acetyl-alpha-D-glucosamine(2-) <=> UDP-N-acetyl-D-galactosamine(2-) | cytoplasm | 5.1.3.7 | WP_001186054.1 or DV56_RS05360 | -
UDP-N-acetylglucosamine acyltransferase | (R)-3-Hydroxytetradecanoyl-[acyl-carrier protein] + UDP-N-acetyl-alpha-D-glucosamine(2-) <=> acyl carrier protein + UDP-3-O-(3-hydroxytetradecanoyl)-N-acetylglucosamine | cytoplasm | 2.3.1.129 | WP_000034062.1 or DV56_RS02630 | -
UDP-N-acetylglucosamine 1-carboxyvinyltransferase (EC 2.5.1.7) | Phosphoenolpyruvate + UDP-N-acetyl-alpha-D-glucosamine(2-) <=> phosphate + UDP-N-acetyl-3-O-(1-carboxyvinyl)-D-glucosamine | cytoplasm | 2.5.1.7 | WP_000346551.1 or DV56_RS06485 | -
N-Acetylneuraminate 9-Phosphate Pyruvate-Lyase (Pyruvate-Phosphorylating) | N-acetyl-D-mannosamine 6-phosphate(2-) + H2O + Phosphoenolpyruvate => N-Acetylneuraminate 9-phosphate + phosphate | cytoplasm | 2.5.1.57 | WP_000655110.1 | -
N-acetylneuraminate synthase | N-acetyl-D-mannosamine + H2O + Phosphoenolpyruvate => N-acetylneuraminate + phosphate | cytoplasm | 2.5.1.56, 4.1.3.19 | WP_000655110.1 | -
CMP Sialic Acid Synthase | N-acetylneuraminate + CTP => CMP-N-acetyl-beta-neuraminate(2-) + Diphosphate | cytoplasm | 2.7.7.43 | DV56_RS04555 | -
UDPglucosamine 4-epimerase | UDP-glucosamine <=> UDP-galactosamine | cytoplasm | - | DV56_RS05360 or WP_001186054.1 | -
Glutamine-Fructose-6-Phosphate Transaminase | D-Fructose 6-phosphate + L-glutamine => D-Glucosamine 6-phosphate + L-glutamate | cytoplasm | 2.6.1.16 | 992032.3.1498.peg | -

Subsystem: Aminosugar metabolism